Reactions with no subsystem in Clostridium botulinum (strain Hall / ATCC 3502 / NCTC 13319 / Type A) (part 4 of 5)
Subsystem of Path2Models BMID000000140359, a genome-scale metabolic model of Clostridium botulinum (strain Hall / ATCC 3502 / NCTC 13319 / Type A). It holds 620 reactions and 400 genes.

- a tRNA precursor with a short 3' extension <-> an uncharged tRNA + a nucleoside monophosphate in the intracellular. MNXR38002_i (EC 3.1.13.5), no gene assigned.
- ribonucleoside diphosphate + an uncharged tRNA <-> a tRNA precursor with a short 3' extension + phosphate in the intracellular. MNXR38000_i (EC 2.7.7.56), no gene assigned.
- a tRNA precursor with a 5' extension and a long 3' trailer <-> a tRNA precursor with a 5' extension + a nucleoside monophosphate in the intracellular. MNXR37944_i (EC 3.1.13.1), encoded by MetaCyc_GIWX_264_MONOMER.
- RNase R degradation substrate RNA: + H2O <-> a nucleoside monophosphate + a diribonucleotide: in the intracellular. RXN0-7023, encoded by MetaCyc_GIWX_264_MONOMER.
- a tRNA precursor with a 5' extension and a long 3' trailer <-> a tRNA precursor with a 5' extension and a short 3' extension + a nucleoside monophosphate in the intracellular. MNXR37998_i (EC 3.1.13.1), encoded by MetaCyc_GIWX_2850_MONOMER.
- a polycistronic tRNA precursor <-> a tRNA precursor with a 5' extension and a short 3' extension + a polycistronic tRNA precursor in the intracellular. MNXR24313_i (EC 3.1.26.12), encoded by MetaCyc_GIWX_2850_MONOMER.
- a polycistronic tRNA precursor <-> a polycistronic tRNA precursor + a tRNA precursor with a 5' extension and a long 3' trailer in the intracellular. MNXR24306_i (EC 3.1.26.12), encoded by MetaCyc_GIWX_2850_MONOMER.
- a nucleoside monophosphate <-> RNase II degradation substrate mRNA in the intracellular. MNXR36848_i (EC 3.1.13.1), encoded by MetaCyc_GIWX_2850_MONOMER.
- DNA + an alkylated nucleobase <-> an alkylated DNA + H2O in the intracellular. MNXR61738_i (EC 3.2.2.21), encoded by MetaCyc_GIWX_1273_MONOMER.
- H(+) + diphosphate(3-) + GTP <-> H(+) + guanosine 3'-diphosphate 5'-triphosphate + H2O in the intracellular. MNXR63945_i (EC 3.1.7.2), encoded by MetaCyc_GIWX_2924_MONOMER.
- H(+) + 2 phosphate <-> diphosphate(3-) + H2O in the intracellular. diphosphate phosphohydrolase (EC 3.6.1.1), encoded by MetaCyc_GIWX_2474_MONOMER.
- 2 H(+) + 3-oxocholest-4-en-26-oate + CoA + ATP <-> diphosphate(3-) + AMP + 3-oxocholest-4-en-26-oyl-CoA in the intracellular. MNXR62670_i (EC 6.2.1.3), encoded by MetaCyc_GIWX_2419_MONOMER.
- diphosphate(3-) + AMP + 3-[(3aS,4S,7aS)-7a-methyl-1,5-dioxo-octahydro-1H-inden-4-yl]propanoyl-CoA <-> CoA + ATP + 9,17-dioxo-1,2,3,4,10,19-hexanorandrostan-5-oate in the intracellular. MNXR22341_i (EC 6.2.1.3), encoded by MetaCyc_GIWX_2419_MONOMER.
- pristanate + CoA + ATP <-> pristanoyl-CoA + diphosphate(3-) + AMP in the intracellular. RXN66-484, encoded by MetaCyc_GIWX_2419_MONOMER.
- H(+) + canavaninosuccinate + diphosphate(3-) + AMP <-> O-ureidohomoserine + ATP + L-aspartate(1-) in the intracellular. MNXR20784_i (EC 6.3.4.5), encoded by MetaCyc_GIWX_2508_MONOMER.
- carbamoyl phosphate(2-) + L-canaline <-> O-ureidohomoserine + phosphate in the intracellular. MNXR23556_i (EC 2.1.3.-), encoded by MetaCyc_GIWX_2745_MONOMER.
- ATP + L-aspartate(1-) + cyanophycin primer <-> ADP + phosphate + cyanophycin primer-L-aspartate in the intracellular. MNXR62985_i (EC 6.3.2.29), encoded by MetaCyc_GIWX_148_MONOMER.
- ATP + L-argininium(1+) + cyanophycin primer-L-aspartate <-> ADP + cyanophycin macromolecule + phosphate in the intracellular. MNXR62986_i (EC 6.3.2.30), encoded by MetaCyc_GIWX_148_MONOMER.
- H2O + cyanophycin macromolecule <-> beta-L-aspartyl-L-arginine in the intracellular. MNXR61758_i (EC 3.4.15.6), encoded by MetaCyc_GIWX_147_MONOMER.
- ADP + cyanophycin macromolecule + phosphate <-> [cyanophycin]-L-aspartate + ATP + L-argininium(1+) in the intracellular. MNXR61844_i (EC 6.3.2.30), encoded by MetaCyc_GIWX_148_MONOMER.
- ATP + L-aspartate(1-) + cyanophycin macromolecule <-> [cyanophycin]-L-aspartate + ADP + phosphate in the intracellular. MNXR61843_i (EC 6.3.2.29), encoded by MetaCyc_GIWX_148_MONOMER.
- diphosphate(3-) + AMP + oleoyl-CoA(4-) <-> CoA + ATP + oleate in the intracellular. MNXR2010_i (EC 6.2.1.3), encoded by MetaCyc_GIWX_2419_MONOMER.
- diphosphate(3-) + AMP + acyl-CoA <-> CoA + ATP + oleate in the intracellular. MNXR22988_i (EC 6.2.1.3), encoded by MetaCyc_GIWX_2419_MONOMER.
- diphosphate(3-) + (Z)-15-tetracosenoyl-CoA + AMP <-> CoA + ATP + nervonate in the intracellular. MNXR55353_i (EC 6.2.1.3), encoded by MetaCyc_GIWX_2419_MONOMER.
- diphosphate(3-) + AMP + a 3-methyl-branched 2,3,4-saturated fatty acyl-CoA <-> CoA + ATP + a 3-methyl-branched 2,3,4-saturated fatty acid in the intracellular. MNXR64141_i (EC 6.2.1.-), encoded by MetaCyc_GIWX_2419_MONOMER.
- diphosphate(3-) + AMP + linoleoyl-CoA(4-) <-> CoA + linoleate + ATP in the intracellular. MNXR2015_i (EC 6.2.1.3), encoded by MetaCyc_GIWX_2419_MONOMER.
- a 2-methyl branched 2,3,4-saturated fatty acid: + CoA + ATP <-> a 2-methyl branched 2,3,4-saturated fatty acyl-CoA: + diphosphate(3-) + AMP in the intracellular. RXN66-483, encoded by MetaCyc_GIWX_2419_MONOMER.
- caprate + CoA + ATP <-> diphosphate(3-) + AMP + decanoyl-CoA in the intracellular. MNXR1994_i (EC 6.2.1.3), encoded by MetaCyc_GIWX_2419_MONOMER.
- H(+) + a 1,2-diacylglycerol-3-phosphate + CTP(3-) <-> diphosphate(3-) + a CDP-2,3,4-saturated-diacylglycerol in the intracellular. MNXR63932_i (EC 2.7.7.41), encoded by MetaCyc_GIWX_2243_MONOMER.
- diphosphate(3-) + AMP + eicosapentaenoyl-CoA <-> CoA + all-cis-5,8,11,14,17-icosapentaenoate + ATP in the intracellular. MNXR62726_i (EC 6.2.1.3), encoded by MetaCyc_GIWX_2419_MONOMER.
- diphosphate(3-) + AMP + α-linolenoyl-CoA <-> CoA + ATP + alpha-linolenate in the intracellular. MNXR55347_i (EC 6.2.1.3), encoded by MetaCyc_GIWX_2419_MONOMER.
- ATP + messenger RNA <-> diphosphate(3-) + messenger RNA in the intracellular. MNXR62071_i (EC 2.7.7.19), encoded by MetaCyc_GIWX_2196_MONOMER.
- diphosphate(3-) + AMP + a (R)-2-hydroxy straight chain 2,3,4-saturated fatty acyl CoA <-> CoA + ATP + a (R)-2-hydroxy straight chain 2,3,4-saturated fatty acid in the intracellular. MNXR64146_i (EC 6.2.1.-), no gene assigned.
- Dimethylallyl diphosphate + polynucleotide <-> diphosphate(3-) + a tRNA containing N6-dimethylallyladenosine in the intracellular. MNXR63935_i (EC 2.5.1.75), encoded by MetaCyc_GIWX_1708_MONOMER.
- diphosphate(3-) + AMP + MONOMER0-4166 + phosphate <-> carbamoyl phosphate(2-) + EG10487-MONOMER + ATP in the intracellular. MNXR24304_i (EC 2.1.3.-), encoded by MetaCyc_GIWX_1746_MONOMER.
- 2 H(+) + carbamoyl phosphate(2-) + 2 ADP + phosphate <-> NH4(+) + 2 ATP + bicarbonate in the intracellular. R07641 (EC 6.3.4.16, 6.3.5.5), no gene assigned.
- oxaloacetate + phosphate <-> bicarbonate + phosphoenolpyruvate in the intracellular. MNXR6776_i (EC 4.1.1.31), no gene assigned.
- H(+) + a carboxylated-biotinylated [BCCP dimer] + ADP + phosphate <-> ATP + bicarbonate + a biotinylated [BCCP dimer] in the intracellular. MNXR20175_i (EC 6.3.4.14), encoded by MetaCyc_GIWX_3507_MONOMER.
- H(+) + ADP + phosphate + malonyl-CoA <-> acetyl-CoA(4-) + ATP + bicarbonate in the intracellular. MNXR61852_i (EC 6.4.1.2), encoded by MetaCyc_GIWX_3509_MONOMER or MetaCyc_GIWX_3505_MONOMER or MetaCyc_GIWX_3506_MONOMER.
- CoA + 3-oxo-fatty acyl-CoA(4-) <-> acetyl-CoA(4-) + a 2,3,4-saturated fatty acyl CoA in the intracellular. MNXR61995_i (EC 2.3.1.16), encoded by MetaCyc_GIWX_3071_MONOMER.
- CoA + chloramphenicol 3-acetate <-> acetyl-CoA(4-) + chloramphenicol in the intracellular. Acetyl-CoA:chloramphenicol O3-acetyltransferase (EC 2.3.1.28), encoded by MetaCyc_GIWX_909_MONOMER or MetaCyc_GIWX_646_MONOMER or MetaCyc_GIWX_1934_MONOMER.
- acetate + succinyl-CoA <-> acetyl-CoA(4-) + succinate(2-) in the intracellular. MNXR63622_i, no gene assigned.
- H2O + 3-[(3aS,4S,5R,7aS)-5-hydroxy-7a-methyl-1-oxo-octahydro-1H-inden-4-yl]-3-oxopropanoyl-CoA <-> H(+) + 3-[(3aS,4S,5R,7aS)-5-hydroxy-7a-methyl-1-oxo-octahydro-1H-indene-4-carboxylate + acetyl-CoA(4-) in the intracellular. MNXR22346_i (EC 3.1.2.-), no gene assigned.
- H(+) + CoA + N(1)-acetylsperminium(3+) <-> acetyl-CoA(4-) + spermine(4+) in the intracellular. MNXR1597_i (EC 2.3.1.57, 2.6.1.29), encoded by MetaCyc_GIWX_1187_MONOMER.
- H(+) + CoA + Aliphatic-N-Acetyl-Diamines <-> an aliphatic α,ω-diamine + acetyl-CoA(4-) in the intracellular. MNXR20296_i (EC 2.3.1.57), encoded by MetaCyc_GIWX_1187_MONOMER.
- H(+) + CoA + N(1)-acetylspermidine <-> spermidine(3+) + acetyl-CoA(4-) in the intracellular. MNXR4886_i (EC 2.3.1.57), no gene assigned.
- CoA + 1-O-acetylmaltose <-> acetyl-CoA(4-) + beta-maltose in the intracellular. MNXR37180_i (EC 2.3.1.79), encoded by MetaCyc_GIWX_1137_MONOMER.
- H2O + alpha-maltotriose <-> beta-maltose + alpha-D-glucose in the intracellular. MNXR39720_i (EC 3.2.1.20), no gene assigned.
- beta-D-glucose + alpha-maltotetraose <-> alpha-maltotriose + beta-maltose in the intracellular. MNXR39730_i (EC 2.4.1.25), no gene assigned.
- alpha-maltotriose + alpha-D-glucose 1-phosphate(2-) <-> alpha-maltotetraose + phosphate in the intracellular. MNXR39737_i (EC 2.4.1.1), encoded by MetaCyc_GIWX_2444_MONOMER.
- alpha-maltotetraose + alpha-D-glucose 1-phosphate(2-) <-> glycogen + phosphate in the intracellular. MNXR37145_i (EC 2.4.1.1), encoded by MetaCyc_GIWX_2444_MONOMER.
- limit dextrin + alpha-D-glucose 1-phosphate(2-) <-> glycogen + phosphate in the intracellular. MNXR61973_i (EC 2.4.1.1), encoded by MetaCyc_GIWX_2444_MONOMER.
- H2O + limit dextrin <-> alpha-maltotetraose + a debranched limit dextrin in the intracellular. MNXR63884_i (EC 3.2.1.33), no gene assigned.
- alpha-D-glucose 1-phosphate(2-) <-> a debranched limit dextrin + phosphate in the intracellular. MNXR37839_i (EC 2.4.1.1), encoded by MetaCyc_GIWX_2444_MONOMER.
- beta-D-glucose + a debranched limit dextrin <-> a limit dextrin with short branches + H2O in the intracellular. MNXR19762_i (EC 3.2.1.33), no gene assigned.
- limit dextrin <-> a limit dextrin with short branches in the intracellular. MNXR63669_i (EC 2.4.1.25), no gene assigned.
- phosphate + alpha-D-glucose <-> alpha-D-glucose 1-phosphate(2-) + alpha-D-glucose in the intracellular. MNXR63885_i (EC 2.4.1.1), encoded by MetaCyc_GIWX_2444_MONOMER.
- H2O + nigerose <-> 2 alpha-D-glucose in the intracellular. MNXR14470_i (EC 3.2.1.-, 3.2.1.20, 3.2.1.3), encoded by MetaCyc_GIWX_141_MONOMER or MetaCyc_GIWX_1077_MONOMER or MetaCyc_GIWX_2540_MONOMER or MetaCyc_GIWX_2542_MONOMER or MetaCyc_GIWX_2548_MONOMER or MetaCyc_GIWX_2961_MONOMER or MetaCyc_GIWX_2962_MONOMER or MetaCyc_GIWX_2964_MONOMER or MetaCyc_GIWX_2966_MONOMER or MetaCyc_GIWX_3497_MONOMER.
- H2O + alpha-D-glucose <-> alpha-maltose + alpha-D-glucose in the intracellular. MNXR63193_i (EC 3.2.1.2), encoded by MetaCyc_GIWX_1215_MONOMER.
- a linear malto-oligosaccharide + phosphate <-> a linear malto-oligosaccharide + alpha-D-glucose 1-phosphate(2-) in the intracellular. MNXR37560_i (EC 2.4.1.1), encoded by MetaCyc_GIWX_2444_MONOMER.
- linear maltodextrin + phosphate <-> linear maltodextrin + alpha-D-glucose 1-phosphate(2-) in the intracellular. 1,4-alpha-D-Glucan:orthophosphate alpha-D-glucosyltransferase (EC 2.4.1.1), encoded by MetaCyc_GIWX_2444_MONOMER.
- H2O + alpha-D-glucose 1-phosphate(2-) <-> D-glucopyranose + phosphate in the intracellular. D-Glucose-1-phosphate phosphohydrolase (EC 3.1.3.10), no gene assigned.
- a long-linear glucan + phosphate <-> a long-linear glucan + alpha-D-glucose 1-phosphate(2-) in the intracellular. MNXR37629_i (EC 2.4.1.1), encoded by MetaCyc_GIWX_2444_MONOMER.
- beta-D-glucose 1-phosphate(2-) <-> alpha-D-glucose 1-phosphate(2-) in the intracellular. MNXR37313_i, no gene assigned.
- CoA + 2-amino-4-oxopentanoic acid zwitterion <-> D-alanine zwitterion + acetyl-CoA(4-) in the intracellular. 2-amino-4-ketopentanoate thiolase (EC 2.3.1.-), no gene assigned.
- CoA + β-ketovaleryl-CoA <-> acetyl-CoA(4-) + propanoyl-CoA in the intracellular. MNXR62625_i (EC 2.3.1.9), encoded by MetaCyc_GIWX_3071_MONOMER.
- CoA + 2-methylacetoacetyl-CoA(4-) <-> acetyl-CoA(4-) + propanoyl-CoA in the intracellular. MNXR62028_i (EC 2.3.1.9), encoded by MetaCyc_GIWX_3071_MONOMER.
- CoA + acetoacetyl-CoA <-> 2 acetyl-CoA(4-) in the intracellular. MNXR61851_i (EC 2.3.1.9), encoded by MetaCyc_GIWX_3071_MONOMER.
- a biotinylated [BCCP dimer] + malonyl-CoA <-> a carboxylated-biotinylated [BCCP dimer] + acetyl-CoA(4-) in the intracellular. MNXR63875_i (EC 6.4.1.2), encoded by MetaCyc_GIWX_3505_MONOMER or MetaCyc_GIWX_3506_MONOMER.
- 4 H2O + 2 a peptidoglycan dimer (mycobacteria) <-> H(+) + a peptidoglycan with L,D cross-links (mycobacteria) + 4 D-alanine zwitterion + ω, mono-trans,octa-cis-decaprenyl diphosphate in the intracellular. MNXR21181_i, no gene assigned.
- H(+) + ω, mono-trans,octa-cis-decaprenyl diphosphate + a peptidoglycan dimer (mycobacteria) <-> 2 N-acetylglucosamine--N-acetylmuramyl-(pentapeptide) pyrophosphoryl-decaprenol in the intracellular. MNXR21372_i (EC 2.4.1.-), encoded by MetaCyc_GIWX_2948_MONOMER.
- H(+) + N-acetylglucosamine--N-acetylmuramyl-(pentapeptide) pyrophosphoryl-decaprenol + UDP <-> N-acetylmuramoyl-pentapeptide-diphospho-decaprenol + UDP-N-acetyl-alpha-D-glucosamine(2-) in the intracellular. MNXR62270_i (EC 2.4.1.227), encoded by MetaCyc_GIWX_2599_MONOMER.
- UDP-N-acetylmuramoyl-L-alanyl-D-glutamyl-6-carboxy-L-lysyl-D-alanyl-D-alanine + trans,octacis-decaprenyl phosphate <-> N-acetylmuramoyl-pentapeptide-diphospho-decaprenol + UMP(2-) in the intracellular. MNXR62269_i (EC 2.7.8.-), encoded by MetaCyc_GIWX_1465_MONOMER.
- UMP(2-) + α-D-galactosyl-diphosphoundecaprenol <-> ditrans,octacis-undecaprenyl phosphate + UDP-alpha-D-galactose in the intracellular. MNXR61617_i (EC 2.7.8.6), encoded by MetaCyc_GIWX_2523_MONOMER.
- ditrans,octacis-undecaprenyl phosphate + UDP-N-acetylmuramoyl-L-alanyl-γ-D-glutamyl-L-lysyl-D-alanine <-> N-acetylmuramoyl-L-alanyl-γ-D-glutamyl-L-lysyl- D-alanyl-diphosphoundecaprenol + UMP(2-) in the intracellular. MNXR37391_i (EC 2.7.8.13), encoded by MetaCyc_GIWX_907_MONOMER or MetaCyc_GIWX_1465_MONOMER.
- H(+) + N-acetylmuramoyl-L-alanyl-D-glutamyl-L-lysyl-D-alanine-diphosphoundecaprenyl-N-acetylglucosamine + UDP <-> N-acetylmuramoyl-L-alanyl-γ-D-glutamyl-L-lysyl- D-alanyl-diphosphoundecaprenol + UDP-N-acetyl-alpha-D-glucosamine(2-) in the intracellular. MNXR62354_i (EC 2.4.1.227), encoded by MetaCyc_GIWX_2599_MONOMER.
- UDP-N-acetylmuramoyl-L-alanyl-gamma-D-glutamyl-L-lysyl-D-alanyl-D-alanine(3-) + ditrans,octacis-undecaprenyl phosphate <-> undecaprenyldiphosphonato-N-acetylmuramoyl-L-alanyl-D-gamma-glutamyl-L-lysyl-D-alanyl-D-alanine + UMP(2-) in the intracellular. MNXR36198_i (EC 2.7.8.13), encoded by MetaCyc_GIWX_907_MONOMER or MetaCyc_GIWX_1465_MONOMER.
- 4 H2O + 2 a peptidoglycan dimer (mycobacteria) <-> H(+) + a peptidoglycan with D,D cross-links (mycobacteria) + 4 D-alanine zwitterion + ω, mono-trans,octa-cis-decaprenyl diphosphate in the intracellular. MNXR21182_i, encoded by MetaCyc_GIWX_2948_MONOMER.
- D-alanine zwitterion + N-Acetyl-D-glucosaminyl-N-acetylmuramoyl-L-Ala-D-glutamyl-6-carboxy-L-lysine <-> N-Acetyl-D-glucosaminyl-N-acetylmuramoyl-L-Ala-D-glutamyl-6-carboxy-L-lysyl-D-alanine + H2O in the intracellular. MNXR19855_i (EC 3.4.17.13), encoded by MetaCyc_GIWX_76_MONOMER or MetaCyc_GIWX_2623_MONOMER.
- H2O + L-alanyl-gamma-D-glutamyl-meso-diaminopimelate-D-alanine <-> L-alanyl-gamma-D-glutamyl-meso-diaminopimelate + D-alanine zwitterion in the intracellular. MNXR26737_i (EC 3.4.17.13), encoded by MetaCyc_GIWX_76_MONOMER or MetaCyc_GIWX_2623_MONOMER.
- H(+) + a peptidoglycan with D,D cross-link (E. faecium) + 4 D-alanine zwitterion + Undecaprenyl diphosphate <-> 2 a peptidoglycan dimer (E. faeciums) + 3 H2O in the intracellular. MNXR62358_i (EC 3.4.16.4), encoded by MetaCyc_GIWX_636_MONOMER or MetaCyc_GIWX_1056_MONOMER or MetaCyc_GIWX_1410_MONOMER or MetaCyc_GIWX_2839_MONOMER or MetaCyc_GIWX_1764_MONOMER or MetaCyc_GIWX_1770_MONOMER.
- a peptidoglycan dimer (meso-diaminopimelate containing) + 2 H2O <-> a peptidoglycan with D,D cross-links (meso-diaminopimelate containing) + 2 D-alanine zwitterion + Undecaprenyl diphosphate in the intracellular. MNXR62348_i (EC 3.4.16.4), encoded by MetaCyc_GIWX_636_MONOMER or MetaCyc_GIWX_1056_MONOMER or MetaCyc_GIWX_1410_MONOMER or MetaCyc_GIWX_2839_MONOMER or MetaCyc_GIWX_1764_MONOMER or MetaCyc_GIWX_1770_MONOMER.
- H(+) + a peptidoglycan with D,D cross-link (S. aureus) + 4 D-alanine zwitterion + Undecaprenyl diphosphate <-> 2 a peptidoglycan dimer (S. aureus) + 3 H2O in the intracellular. MNXR62278_i (EC 3.4.16.4), encoded by MetaCyc_GIWX_636_MONOMER or MetaCyc_GIWX_1056_MONOMER or MetaCyc_GIWX_1410_MONOMER or MetaCyc_GIWX_2839_MONOMER or MetaCyc_GIWX_1764_MONOMER or MetaCyc_GIWX_1770_MONOMER.
- D-alanine zwitterion + a N-acetylglucosamine--N-acetylmuramyl-(tetrapeptide) pyrophosphoryl-undecaprenol <-> a lipid II + H2O in the intracellular. MNXR19851_i (EC 3.4.16.4), encoded by MetaCyc_GIWX_636_MONOMER or MetaCyc_GIWX_1056_MONOMER or MetaCyc_GIWX_1410_MONOMER or MetaCyc_GIWX_2839_MONOMER or MetaCyc_GIWX_1764_MONOMER or MetaCyc_GIWX_1770_MONOMER.
- H(+) + a peptidoglycan tetramer with L,D cross-links (L-lys-D-Asn-L-Lys) + 4 D-alanine zwitterion + Undecaprenyl diphosphate <-> 2 a peptidoglycan dimer (tetrapeptide) + 3 H2O in the intracellular. MNXR62356_i (EC 3.4.16.-), no gene assigned.
- H(+) + a peptidoglycan dimer (tetrapeptide) + Undecaprenyl diphosphate <-> 2 N-acetylmuramoyl-L-alanyl-D-isoglutaminyl-N-(β-D-asparaginyl)-L-lysyl-D-alanine-diphosphoundecaprenyl-N-acetylglucosamine in the intracellular. MNXR62355_i (EC 2.4.1.129), no gene assigned.
- N-acetylmuramoyl-L-alanyl-D-isoglutaminyl-N-(β-D-asparatyl)-L-lysyl-D-alanine-diphosphoundecaprenyl-N-acetylglucosamine + NH4(+) <-> N-acetylmuramoyl-L-alanyl-D-isoglutaminyl-N-(β-D-asparaginyl)-L-lysyl-D-alanine-diphosphoundecaprenyl-N-acetylglucosamine + H2O in the intracellular. MNXR21402_i, no gene assigned.
- D-alanine zwitterion + UDP-N-acetylmuramoyl-L-alanyl-D-glutamyl-meso-2,6-diaminoheptanedioate-D-alanine(4-) <-> UDP-N-acetylmuramoyl-L-alanyl-D-glutamyl-6-carboxy-L-lysyl-D-alanyl-D-alanine + H2O in the intracellular. UDP-N-acetylmuramoyl-L-alanyl-D-glutamyl-6-carboxy-L-lysyl-D-alanyl-D-alanine carboxypeptidase (EC 3.4.17.8), encoded by MetaCyc_GIWX_636_MONOMER or MetaCyc_GIWX_1056_MONOMER or MetaCyc_GIWX_1410_MONOMER or MetaCyc_GIWX_2839_MONOMER.
- D-alanine zwitterion + UDP-N-acetylmuramoyl-L-alanyl-γ-D-glutamyl-L-lysyl-D-alanine <-> UDP-N-acetylmuramoyl-L-alanyl-gamma-D-glutamyl-L-lysyl-D-alanyl-D-alanine(3-) + H2O in the intracellular. MNXR35070_i (EC 3.4.17.14), encoded by MetaCyc_GIWX_636_MONOMER or MetaCyc_GIWX_1056_MONOMER or MetaCyc_GIWX_1410_MONOMER or MetaCyc_GIWX_2839_MONOMER.
- H(+) + UDP-N-acetylmuramoyl-L-alanyl-gamma-D-glutamyl-L-lysyl-D-alanyl-D-alanine(3-) + ADP + phosphate <-> ATP + D-alanyl-D-alanine + UDP-N-acetylmuramoyl-L-alanyl-D-gamma-glutamyl-L-lysine(3-) in the intracellular. MNXR26369_i (EC 6.3.2.10), encoded by MetaCyc_GIWX_1464_MONOMER.
- H(+) + a peptidoglycan dimer (meso-diaminopimelate containing) + Undecaprenyl diphosphate <-> 2 N-acetylmuramoyl-L-alanyl-D-glutamyl-meso-2,6-diaminopimelyl-D-alanyl-D-alanine-diphosphoundecaprenyl-N-acetylglucosamine in the intracellular. MNXR63920_i (EC 2.4.1.129), encoded by MetaCyc_GIWX_1462_MONOMER.
- undecaprenyldiphosphonato-N-acetyl-(N-acetylglucosaminyl)muramoyl-L-alanyl-gamma-D-glutamyl-L-lysyl-D-alanyl-D-alanine + peptidoglycan <-> peptidoglycan + Undecaprenyl diphosphate in the intracellular. MNXR61525_i (EC 2.4.1.129), encoded by MetaCyc_GIWX_2948_MONOMER.
- succinate(2-) + a menaquinone <-> a menaquinol + fumarate(2-) in the intracellular. MNXR52112_i (EC 1.3.5.4), encoded by MetaCyc_GIWX_1454_MONOMER.
- protoporphyrinogen(2-) + 3 a menaquinone <-> 3 a menaquinol + Protoporphyrin in the intracellular. MNXR63934_i (EC 1.3.5.3), no gene assigned.
- 2 H(+) + nitrite + H2O + a menaquinone <-> 2 H(+) + nitrate + a menaquinol in the intracellular. MNXR52426_i (EC 1.7.5.1), encoded by MetaCyc_GIWX_1340_MONOMER.
- nitrite + ferricytochrome <-> nitrate + ferrocytochrome in the intracellular. MNXR62049_i (EC 1.9.6.1), encoded by MetaCyc_GIWX_1340_MONOMER.
- L-canavanine + fumarate(2-) <-> canavaninosuccinate in the intracellular. MNXR22505_i (EC 4.3.2.1), encoded by MetaCyc_GIWX_2507_MONOMER.
- 2 a biotinylated [BCCP monomer] <-> a biotinylated [BCCP dimer] in the intracellular. MNXR22800_i, no gene assigned.
- H(+) + N-acetylmuramoyl-L-alanyl-D-glutamyl-L-lysyl-D-alanine-diphosphoundecaprenyl-N-acetylglucosamine + NH4(+) <-> H(+) + N-acetylmuramoyl-L-alanyl-D-isoglutaminyl-L-lysyl-D-alanyl-diphosphoundecaprenyl-N-acetylglucosamine + H2O in the intracellular. MNXR21404_i, no gene assigned.
- H(+) + N-acetylmuramoyl-L-alanyl-D-isoglutaminyl-N-(β-D-asparatyl)-L-lysyl-D-alanine-diphosphoundecaprenyl-N-acetylglucosamine + ADP + phosphate <-> N-acetylmuramoyl-L-alanyl-D-isoglutaminyl-L-lysyl-D-alanyl-diphosphoundecaprenyl-N-acetylglucosamine + ATP + D-aspartate(1-) in the intracellular. MNXR21403_i (EC 6.3.1.12), no gene assigned.
- H2O + dioxygen + an alkylamine <-> H(+) + NH4(+) + hydrogen peroxide + aldehyde in the intracellular. RCH2NH2:oxygen oxidoreductase(deaminating)(flavin-containing) (EC 1.4.3.10, 1.4.3.12, 1.4.3.21, 1.4.3.22, 1.4.3.4, 1.4.3.5, 1.4.3.8), encoded by MetaCyc_GIWX_1209_MONOMER.
- H2O + a [protein]-L-arginine <-> NH4(+) + a [protein]-L-citrulline in the intracellular. MNXR49349_i (EC 3.5.3.15), encoded by MetaCyc_GIWX_916_MONOMER.
- 4 H(+) + H2O + 4 porphobilinogen(1-) <-> 4 H(+) + 4 NH4(+) + hydroxymethylbilane in the intracellular. MNXR37222_i (EC 2.5.1.61), encoded by MetaCyc_GIWX_945_MONOMER.
- H(+) + 2-iminoacetate + H2O <-> NH4(+) + glyoxylate in the intracellular. MNXR62931_i (EC 1.4.3.19), no gene assigned.
- alpha-aminobutyric acid + H2O <-> 2-oxobutanoate + NH4(+) + 2 H(+) in the intracellular. RXN-14033, encoded by MetaCyc_GIWX_38_MONOMER.
- H(+) + an apo glycine-cleavage complex H protein + lipoate + ATP <-> diphosphate(3-) + AMP + a [glycine-cleavage complex H protein] N6-lipoyl-L-lysine in the intracellular. MNXR24114_i (EC 2.7.7.63), encoded by MetaCyc_GIWX_727_MONOMER or MetaCyc_GIWX_1629_MONOMER.
- a [lipoyl-carrier protein] N6-lipoyl-L-lysine + glycine cleavage system lipoyl carrier <-> a [glycine-cleavage complex H protein] N6-lipoyl-L-lysine + lipoylprotein in the intracellular. MNXR62752_i (EC 2.3.1.200), no gene assigned.
- AMP + a [glycine-cleavage complex H protein] N6-lipoyl-L-lysine <-> an apo glycine-cleavage complex H protein + lipoyl-AMP(1-) in the intracellular. MNXR62758_i (EC 2.7.7.63), encoded by MetaCyc_GIWX_727_MONOMER or MetaCyc_GIWX_1629_MONOMER.
- AMP + a [lipoyl-carrier protein] N6-lipoyl-L-lysine <-> lipoyl-AMP(1-) + lipoylprotein in the intracellular. MNXR63595_i (EC 2.7.7.63), encoded by MetaCyc_GIWX_727_MONOMER or MetaCyc_GIWX_1629_MONOMER.
- H2O + a [lipoyl-carrier protein] N6-lipoyl-L-lysine <-> lipoate + lipoylprotein in the intracellular. MNXR62751_i (EC 3.5.1.-), no gene assigned.
- 2 H(+) + diphosphate(3-) + AMP + a [tRNAIle2]-2-lysidine34 <-> a [tRNAIle2]-cytidine34 + ATP + L-lysinium(1+) in the intracellular. MNXR63196_i (EC 6.3.4.19), encoded by MetaCyc_GIWX_3431_MONOMER.
- a biotinylated [BCCP monomer] + diphosphate(3-) + AMP <-> a [biotin-carboxyl-carrier protein monomer] + ATP + biotin in the intracellular. MNXR20176_i (EC 6.3.4.15), encoded by MetaCyc_GIWX_1138_MONOMER.
- 2 diphosphate(3-) + c-di-GMP(2-) <-> 2 GTP in the intracellular. GTP:GTP guanylyltransferase (EC 2.7.7.65), encoded by MetaCyc_GIWX_119_MONOMER or MetaCyc_GIWX_366_MONOMER or MetaCyc_GIWX_390_MONOMER or MetaCyc_GIWX_1304_MONOMER or MetaCyc_GIWX_1372_MONOMER or MetaCyc_GIWX_1922_MONOMER or MetaCyc_GIWX_3253_MONOMER.
- 2 H(+) + 2-Methyl-4-amino-5-hydroxymethylpyrimidine diphosphate + 2-(2-carboxy-4-methylthiazol-5-yl)ethyl phosphate <-> diphosphate(3-) + CO(2) + thiamine(1+) monophosphate(2-) in the intracellular. MNXR62640_i (EC 2.5.1.3), encoded by MetaCyc_GIWX_494_MONOMER.
- a cis-delta19-C38:1-[acp] + a malonyl-[acp] <-> a cis-delta21-3-oxo-C40:1-[acp] + CO(2) + holo-[acyl-carrier protein] in the intracellular. MNXR64018_i (EC 2.3.1.41), no gene assigned.
- a cis-delta7-C26:1-[acp] + a malonyl-[acp] <-> a cis-delta9-3-oxo-C28:1-[acp] + CO(2) + holo-[acyl-carrier protein] in the intracellular. MNXR64033_i (EC 2.3.1.41), no gene assigned.
- H(+) + holo-[acyl-carrier protein] + malonyl-CoA <-> CoA + a malonyl-[acp] in the intracellular. MNXR62017_i (EC 2.3.1.39), encoded by MetaCyc_GIWX_3512_MONOMER.
- H(+) + a 2(R)-hydroperoxy fatty acid <-> CO(2) + H2O + fatty aldehyde in the intracellular. MNXR63219_i, no gene assigned.